KBase model GCF_001558255.1: Glycerophospholipid metabolism
Organism: Grimontia hollisae
105 reactions and 19 genes.
The model file names no subsystems; reactions are grouped by the subsystem or pathway that their identifiers have in BiGG, VMH, KEGG or MetaCyc, so a group may be only a fragment of its pathway.

1. Lysophospholipase L1 (2-acylglycerophosphoethanolamine, n-C16:1) (periplasm) (rxn08807_c0), EC 3.1.1.5
   H2O + 1-Acyl-sn-glycero-3-phosphoethanolamine hexadec-9-enoyl <=> H+ + Glycerophosphoethanolamine + hexadecenoate  (cytosol)
   Genes: coxB [AL542_RS09245]

2. Lysophospholipase L2 (2-acylglycerophosphoethanolamine, n-C12:0) (rxn08838_c0), EC 3.1.1.5
   H2O + 2-Acyl-sn-glycero-3-phosphoethanolamine dodecanoyl <=> H+ + Glycerophosphoethanolamine + ddca  (cytosol)
   Genes: coxB [AL542_RS09245]

3. Lysophospholipase L1 (2-acylglycerophosphoethanolamine, n-C18:1) (periplasm) (rxn08809_c0), EC 3.1.1.5
   H2O + L-2-Lysophosphatidylethanolamine <=> H+ + Glycerophosphoethanolamine + octadecenoate  (cytosol)
   Genes: coxB [AL542_RS09245]

4. Lysophospholipase L2 (2-acylglycerophosphoethanolamine, n-C16:0) (rxn08841_c0), EC 3.1.1.5
   H2O + 2-Acyl-sn-glycero-3-phosphoethanolamine (n-C16:0) <=> H+ + Palmitate + Glycerophosphoethanolamine  (cytosol)
   Genes: coxB [AL542_RS09245]

5. Lysophospholipase L1 (2-acylglycerophosphotidate, n-C16:0) (periplasm) (rxn08799_c0), EC 3.1.1.5
   H2O + 1-hexadecanoyl-sn-glycerol 3-phosphate <=> 2 H+ + Glycerol-3-phosphate + Palmitate  (cytosol)
   Genes: coxB [AL542_RS09245]

6. Lysophospholipase L2 (2-acylglycerophosphotidate, n-C12:0) (rxn08817_c0), EC 3.1.1.5
   H2O + 2-dodecanoyl-sn-glycerol 3-phosphate <=> 2 H+ + Glycerol-3-phosphate + ddca  (cytosol)
   Genes: coxB [AL542_RS09245]

7. Lysophospholipase L1 (2-acylglycerophosphotidate, n-C12:0) (periplasm) (rxn08796_c0), EC 3.1.1.5
   H2O + 1-dodecanoyl-sn-glycerol 3-phosphate <=> H+ + Glycerol-3-phosphate + ddca  (cytosol)
   Genes: coxB [AL542_RS09245]

8. Lysophospholipase L2 (2-acylglycerophosphotidate, n-C18:1) (rxn08823_c0), EC 3.1.1.5
   H2O + 2-octadec-11-enoyl-sn-glycerol 3-phosphate <=> 2 H+ + Glycerol-3-phosphate + octadecenoate  (cytosol)
   Genes: coxB [AL542_RS09245]

9. Lysophospholipase L1 (2-acylglycerophosphotidate, n-C18:1) (periplasm) (rxn08802_c0), EC 3.1.1.5
   H2O + 1-octadec-11-enoyl-sn-glycerol 3-phosphate <=> 2 H+ + Glycerol-3-phosphate + octadecenoate  (cytosol)
   Genes: coxB [AL542_RS09245]

10. sn-Glycerol-3-phosphate:NADP+ 2-oxidoreductase (rxn00612_c0), EC 1.1.1.94
   NADP + Glycerol-3-phosphate <=> NADPH + H+ + Glycerone-phosphate  (cytosol)
   Genes: cytR [AL542_RS08605]
   KEGG R00844

11. sn-Glycerol-3-phosphate:NAD+ 2-oxidoreductase (rxn00611_c0), EC 1.1.1.8, 1.1.1.94
   NAD + Glycerol-3-phosphate <=> NADH + H+ + Glycerone-phosphate  (cytosol)
   Genes: cytR [AL542_RS08605]
   KEGG R00842

12. sn-Glycerol-3-phosphate:(acceptor) 2-oxidoreductase (rxn00616_c0), EC 1.1.5.3, 1.1.99.5
   FAD + H+ + Glycerol-3-phosphate <=> Glycerone-phosphate + FADH2  (cytosol)
   Genes: AL542_RS17385 or AL542_RS09165 or AL542_RS17380
   KEGG R00848

13. glycerol-3-phosphate acyltransferase (C18:0) (rxn08551_c0), EC 2.3.1.15
   H+ + Glycerol-3-phosphate + Octadecanoyl-ACP => ACP + 1-octadecanoyl-sn-glycerol 3-phosphate  (cytosol)
   Genes: AL542_RS09145 or (AL542_RS03585 and pykF [AL542_RS11905])

14. Lysophospholipase L1 (2-acylglycerophosphotidate, n-C18:0) (periplasm) (rxn08801_c0), EC 3.1.1.5
   H2O + 1-octadecanoyl-sn-glycerol 3-phosphate <=> H+ + Glycerol-3-phosphate + ocdca  (cytosol)
   Genes: coxB [AL542_RS09245]

15. Phosphatidylglycerol synthase (n-C16:0) (rxn09111_c0), EC 2.7.8.5
   Glycerol-3-phosphate + CDP-1,2-dihexadecanoylglycerol <=> CMP + Phosphatidylglycerophosphate dihexadecanoyl  (cytosol)
   Genes: AL542_RS15825

16. phosphatidylglycerol phosphate phosphatase (n-C16:0) (rxn09104_c0), EC 3.1.3.27
   H2O + Phosphatidylglycerophosphate dihexadecanoyl => Phosphate + H+ + Phosphatidylglycerol dihexadecanoyl  (cytosol)
   Genes: iscU [AL542_RS13165]

17. Phosphatidylglycerol synthase (n-C18:1) (rxn09114_c0), EC 2.7.8.5
   Glycerol-3-phosphate + CDP-1,2-dioctadec-11-enoylglycerol <=> CMP + Phosphatidylglycerophosphate dioctadec-11-enoyl  (cytosol)
   Genes: AL542_RS15825

18. phosphatidylglycerol phosphate phosphatase (n-C18:1) (rxn09107_c0), EC 3.1.3.27
   H2O + Phosphatidylglycerophosphate dioctadec-11-enoyl => Phosphate + H+ + Phosphatidylglycerol dioctadec-11-enoyl  (cytosol)
   Genes: iscU [AL542_RS13165]

19. Lysophospholipase L2 (2-acylglycerophosphotidate, n-C18:0) (rxn08822_c0), EC 3.1.1.5
   H2O + 2-octadecanoyl-sn-glycerol 3-phosphate <=> 2 H+ + Glycerol-3-phosphate + ocdca  (cytosol)
   Genes: coxB [AL542_RS09245]

20. Lysophospholipase L2 (2-acylglycerophosphotidate, n-C16:1) (rxn08821_c0), EC 3.1.1.5
   H2O + 2-hexadec-9-enoyl-sn-glycerol 3-phosphate <=> 2 H+ + Glycerol-3-phosphate + hexadecenoate  (cytosol)
   Genes: coxB [AL542_RS09245]

21. glycerol-3-phosphate acyltransferase (C12:0) (rxn08546_c0), EC 2.3.1.15
   Glycerol-3-phosphate + Dodecanoyl-ACP => ACP + 1-dodecanoyl-sn-glycerol 3-phosphate  (cytosol)
   Genes: AL542_RS09145 or (AL542_RS03585 and pykF [AL542_RS11905])

22. 1-tetradecanoyl-sn-glycerol 3-phosphate O-acyltransferase (n-C12:0) (rxn08083_c0), EC 2.3.1.51
   H+ + Dodecanoyl-ACP + 1-dodecanoyl-sn-glycerol 3-phosphate => ACP + 1,2-didodecanoyl-sn-glycerol 3-phosphate  (cytosol)
   Genes: apt [AL542_RS04690] and rpsU [AL542_RS12015]

23. CDP-diacylglycerol synthetase (n-C12:0) (rxn08306_c0), EC 2.7.7.41
   CTP + 1,2-didodecanoyl-sn-glycerol 3-phosphate <=> PPi + H+ + CDP-1,2-didodecanoylglycerol  (cytosol)
   Genes: AL542_RS06080

24. Phosphatidylserine syntase (n-C12:0) (rxn09205_c0), EC 2.7.8.8
   L-Serine + CDP-1,2-didodecanoylglycerol => CMP + 2 H+ + phosphatidylserine didodecanoyl  (cytosol)
   Genes: gspK [AL542_RS10465]

25. Phosphatidylserine decarboxylase (n-C12:0) (rxn09197_c0), EC 4.1.1.65
   2 H+ + phosphatidylserine didodecanoyl <=> CO2 + phosphatidylethanolamine didodecanoyl  (cytosol)
   Genes: AL542_RS11130

26. Phosphatidylglycerol synthase (n-C12:0) (rxn09108_c0), EC 2.7.8.5
   Glycerol-3-phosphate + CDP-1,2-didodecanoylglycerol <=> CMP + Phosphatidylglycerophosphate didodecanoyl  (cytosol)
   Genes: AL542_RS15825

27. phosphatidylglycerol phosphate phosphatase (n-C14:0) (rxn09101_c0), EC 3.1.3.27
   H2O + Phosphatidylglycerophosphate didodecanoyl => Phosphate + H+ + Phosphatidylglycerol didodecanoyl  (cytosol)
   Genes: iscU [AL542_RS13165]

28. diacylglycerol kinase (n-C12:0) (rxn08294_c0), EC 2.7.1.107
   ATP + 1,2-Diacyl-sn-glycerol didodecanoyl <=> ADP + 1,2-didodecanoyl-sn-glycerol 3-phosphate  (cytosol)
   Genes: AL542_RS00415

29. Phosphatidylglycerol synthase (n-C18:0) (rxn09113_c0), EC 2.7.8.5
   Glycerol-3-phosphate + CDP-1,2-dioctadecanoylglycerol <=> CMP + Phosphatidylglycerophosphate dioctadecanoyl  (cytosol)
   Genes: AL542_RS15825

30. phosphatidylglycerol phosphate phosphatase (n-C18:0) (rxn09106_c0), EC 3.1.3.27
   H2O + Phosphatidylglycerophosphate dioctadecanoyl => Phosphate + H+ + Phosphatidylglycerol dioctadecanoyl  (cytosol)
   Genes: iscU [AL542_RS13165]

31. Lysophospholipase L2 (2-acylglycerophosphotidate, n-C16:0) (rxn08820_c0), EC 3.1.1.5
   H2O + 2-hexadecanoyl-sn-glycerol 3-phosphate <=> 2 H+ + Glycerol-3-phosphate + Palmitate  (cytosol)
   Genes: coxB [AL542_RS09245]

32. glycerol-3-phosphate acyltransferase (C14:0) (rxn08547_c0), EC 2.3.1.15
   Glycerol-3-phosphate + Myristoyl-ACP => ACP + 1-tetradecanoyl-sn-glycerol 3-phosphate  (cytosol)
   Genes: AL542_RS09145 or (AL542_RS03585 and pykF [AL542_RS11905])

33. 1-tetradecanoyl-sn-glycerol 3-phosphate O-acyltransferase (n-C14:0) (rxn08084_c0), EC 2.3.1.51
   H+ + Myristoyl-ACP + 1-tetradecanoyl-sn-glycerol 3-phosphate => ACP + 1,2-ditetradecanoyl-sn-glycerol 3-phosphate  (cytosol)
   Genes: apt [AL542_RS04690] and rpsU [AL542_RS12015]

34. CDP-diacylglycerol synthetase (n-C14:0) (rxn08307_c0), EC 2.7.7.41
   CTP + 1,2-ditetradecanoyl-sn-glycerol 3-phosphate <=> PPi + H+ + CDP-1,2-ditetradecanoylglycerol  (cytosol)
   Genes: AL542_RS06080

35. Phosphatidylserine syntase (n-C14:0) (rxn09206_c0), EC 2.7.8.8
   L-Serine + CDP-1,2-ditetradecanoylglycerol => CMP + 2 H+ + phosphatidylserine ditetradecanoyl  (cytosol)
   Genes: gspK [AL542_RS10465]

36. Phosphatidylserine decarboxylase (n-C14:0) (rxn09198_c0), EC 4.1.1.65
   2 H+ + phosphatidylserine ditetradecanoyl <=> CO2 + phosphatidylethanolamine ditetradecanoyl  (cytosol)
   Genes: AL542_RS11130

37. Phosphatidylglycerol synthase (n-C14:0) (rxn09109_c0), EC 2.7.8.5
   Glycerol-3-phosphate + CDP-1,2-ditetradecanoylglycerol <=> CMP + Phosphatidylglycerophosphate ditetradecanoyl  (cytosol)
   Genes: AL542_RS15825

38. phosphatidylglycerol phosphate phosphatase (n-C14:0) (rxn09102_c0), EC 3.1.3.27
   H2O + Phosphatidylglycerophosphate ditetradecanoyl => Phosphate + H+ + Phosphatidylglycerol ditetradecanoyl  (cytosol)
   Genes: iscU [AL542_RS13165]

39. diacylglycerol kinase (n-C14:0) (rxn08295_c0), EC 2.7.1.107
   ATP + 1,2-Diacyl-sn-glycerol ditetradecanoyl <=> ADP + 1,2-ditetradecanoyl-sn-glycerol 3-phosphate  (cytosol)
   Genes: AL542_RS00415

40. Lysophospholipase L1 (2-acylglycerophosphotidate, n-C14:0) (periplasm) (rxn08797_c0), EC 3.1.1.5
   H2O + 1-tetradecanoyl-sn-glycerol 3-phosphate <=> H+ + Glycerol-3-phosphate + Myristic acid  (cytosol)
   Genes: coxB [AL542_RS09245]

41. glycerol-3-phosphate acyltransferase (C18:1) (rxn08552_c0), EC 2.3.1.15
   2 H+ + Glycerol-3-phosphate + Octadecenoyl-ACP => ACP + 1-octadec-11-enoyl-sn-glycerol 3-phosphate  (cytosol)
   Genes: AL542_RS09145 or (AL542_RS03585 and pykF [AL542_RS11905])

42. 1-octadec-7-enoyl-sn-glycerol 3-phosphate O-acyltransferase (n-C18:1) (rxn08089_c0), EC 2.3.1.51
   H+ + Octadecenoyl-ACP + 1-octadec-11-enoyl-sn-glycerol 3-phosphate => ACP + 1,2-dioctadec-11-enoyl-sn-glycerol 3-phosphate  (cytosol)
   Genes: apt [AL542_RS04690] and rpsU [AL542_RS12015]

43. diacylglycerol kinase (n-C18:1) (rxn08300_c0), EC 2.7.1.107
   ATP + 1,2-Diacyl-sn-glycerol dioctadec-11-enoyl <=> ADP + 1,2-dioctadec-11-enoyl-sn-glycerol 3-phosphate  (cytosol)
   Genes: AL542_RS00415

44. CDP-diacylglycerol synthetase (n-C18:1) (rxn08312_c0), EC 2.7.7.41
   CTP + 1,2-dioctadec-11-enoyl-sn-glycerol 3-phosphate <=> PPi + H+ + CDP-1,2-dioctadec-11-enoylglycerol  (cytosol)
   Genes: AL542_RS06080

45. Phosphatidylserine syntase (n-C18:1) (rxn09211_c0), EC 2.7.8.8
   L-Serine + CDP-1,2-dioctadec-11-enoylglycerol => CMP + 2 H+ + phosphatidylserine dioctadec-11-enoyl  (cytosol)
   Genes: gspK [AL542_RS10465]

46. Phosphatidylserine decarboxylase (n-C18:1) (rxn09203_c0), EC 4.1.1.65
   2 H+ + phosphatidylserine dioctadec-11-enoyl <=> CO2 + phosphatidylethanolamine dioctadec-11-enoyl  (cytosol)
   Genes: AL542_RS11130

47. Phosphatidylglycerol synthase (n-C14:1) (rxn09110_c0), EC 2.7.8.5
   Glycerol-3-phosphate + CDP-1,2-ditetradec-7-enoylglycerol <=> CMP + Phosphatidylglycerophosphate ditetradec-7-enoyl  (cytosol)
   Genes: AL542_RS15825

48. phosphatidylglycerol phosphate phosphatase (n-C14:1) (rxn09103_c0), EC 3.1.3.27
   H2O + Phosphatidylglycerophosphate ditetradec-7-enoyl => Phosphate + H+ + Phosphatidylglycerol ditetradec-7-enoyl  (cytosol)
   Genes: iscU [AL542_RS13165]

49. CTP:sn-glycerol-3-phosphate cytidylyltransferase (rxn00621_c0), EC 2.7.7.39
   CTP + Glycerol-3-phosphate <=> PPi + CDPglycerol  (cytosol)
   Genes: AL542_RS05075
   KEGG R00856

50. Lysophospholipase L2 (2-acylglycerophosphotidate, n-C14:0) (rxn08818_c0), EC 3.1.1.5
   H2O + 2-tetradecanoyl-sn-glycerol 3-phosphate <=> 2 H+ + Glycerol-3-phosphate + Myristic acid  (cytosol)
   Genes: coxB [AL542_RS09245]

51. glycerol-3-phosphate acyltransferase (C14:1) (rxn08548_c0), EC 2.3.1.15
   2 H+ + Glycerol-3-phosphate + Tetradecenoyl-ACP => ACP + 1-tetradec-7-enoyl-sn-glycerol 3-phosphate  (cytosol)
   Genes: AL542_RS09145 or (AL542_RS03585 and pykF [AL542_RS11905])

52. Lysophospholipase L1 (2-acylglycerophosphotidate, n-C14:1) (periplasm) (rxn08798_c0), EC 3.1.1.5
   H2O + 1-tetradec-7-enoyl-sn-glycerol 3-phosphate => 2 H+ + Glycerol-3-phosphate + tetradecenoate  (cytosol)
   Genes: coxB [AL542_RS09245]

53. glycerol-3-phosphate acyltransferase (C16:1) (rxn08550_c0), EC 2.3.1.15
   2 H+ + Glycerol-3-phosphate + Hexadecenoyl-ACP => ACP + 1-hexadec-9-enoyl-sn-glycerol 3-phosphate  (cytosol)
   Genes: AL542_RS09145 or (AL542_RS03585 and pykF [AL542_RS11905])

54. 1-hexadec-7-enoyl-sn-glycerol 3-phosphate O-acyltransferase (n-C16:1) (rxn08087_c0), EC 2.3.1.51
   H+ + Hexadecenoyl-ACP + 1-hexadec-9-enoyl-sn-glycerol 3-phosphate => ACP + 1,2-dihexadec-9-enoyl-sn-glycerol 3-phosphate  (cytosol)
   Genes: apt [AL542_RS04690] and rpsU [AL542_RS12015]

55. CDP-diacylglycerol synthetase (n-C16:1) (rxn08310_c0), EC 2.7.7.41
   CTP + 1,2-dihexadec-9-enoyl-sn-glycerol 3-phosphate <=> PPi + H+ + CDP-1,2-dihexadec-9-enoylglycerol  (cytosol)
   Genes: AL542_RS06080

56. Phosphatidylserine syntase (n-C16:1) (rxn09209_c0), EC 2.7.8.8
   L-Serine + CDP-1,2-dihexadec-9-enoylglycerol => CMP + 2 H+ + phosphatidylserine dihexadec-9-enoyl  (cytosol)
   Genes: gspK [AL542_RS10465]

57. Phosphatidylserine decarboxylase (n-C16:1) (rxn09201_c0), EC 4.1.1.65
   2 H+ + phosphatidylserine dihexadec-9-enoyl <=> CO2 + phosphatidylethanolamine dihexadec-9enoyl  (cytosol)
   Genes: AL542_RS11130

58. Phosphatidylglycerol synthase (n-C16:1) (rxn09112_c0), EC 2.7.8.5
   Glycerol-3-phosphate + CDP-1,2-dihexadec-9-enoylglycerol <=> CMP + Phosphatidylglycerophosphate dihexadec-9-enoyl  (cytosol)
   Genes: AL542_RS15825

59. phosphatidylglycerol phosphate phosphatase (n-C16:1) (rxn09105_c0), EC 3.1.3.27
   H2O + Phosphatidylglycerophosphate dihexadec-9-enoyl => Phosphate + H+ + Phosphatidylglycerol dihexadec-9-enoyl  (cytosol)
   Genes: iscU [AL542_RS13165]

60. diacylglycerol kinase (n-C16:1) (rxn08298_c0), EC 2.7.1.107
   ATP + 1,2-Diacyl-sn-glycerol dihexadec-9-enoyl <=> ADP + 1,2-dihexadec-9-enoyl-sn-glycerol 3-phosphate  (cytosol)
   Genes: AL542_RS00415

61. Lysophospholipase L1 (2-acylglycerophosphotidate, n-C16:1) (periplasm) (rxn08800_c0), EC 3.1.1.5
   H2O + 1-hexadec-9-enoyl-sn-glycerol 3-phosphate <=> 2 H+ + Glycerol-3-phosphate + hexadecenoate  (cytosol)
   Genes: coxB [AL542_RS09245]

62. glycerol-3-phosphate acyltransferase (C16:0) (rxn08549_c0), EC 2.3.1.15
   2 H+ + Glycerol-3-phosphate + Palmitoyl-ACP => ACP + 1-hexadecanoyl-sn-glycerol 3-phosphate  (cytosol)
   Genes: AL542_RS09145 or (AL542_RS03585 and pykF [AL542_RS11905])

63. 1-hexadecanoyl-sn-glycerol 3-phosphate O-acyltransferase (n-C16:0) (rxn08086_c0), EC 2.3.1.51
   H+ + Palmitoyl-ACP + 1-hexadecanoyl-sn-glycerol 3-phosphate => ACP + 1,2-dihexadecanoyl-sn-glycerol 3-phosphate  (cytosol)
   Genes: apt [AL542_RS04690] and rpsU [AL542_RS12015]

64. diacylglycerol kinase (n-C16:0) (rxn08297_c0), EC 2.7.1.107
   ATP + 1,2-Diacyl-sn-glycerol dihexadecanoyl <=> ADP + 1,2-dihexadecanoyl-sn-glycerol 3-phosphate  (cytosol)
   Genes: AL542_RS00415

65. CDP-diacylglycerol synthetase (n-C16:0) (rxn08309_c0), EC 2.7.7.41
   CTP + 1,2-dihexadecanoyl-sn-glycerol 3-phosphate <=> PPi + H+ + CDP-1,2-dihexadecanoylglycerol  (cytosol)
   Genes: AL542_RS06080

66. Phosphatidylserine syntase (n-C16:0) (rxn09208_c0), EC 2.7.8.8
   L-Serine + CDP-1,2-dihexadecanoylglycerol => CMP + 2 H+ + phosphatidylserine dihexadecanoyl  (cytosol)
   Genes: gspK [AL542_RS10465]

67. Phosphatidylserine decarboxylase (n-C16:0) (rxn09200_c0), EC 4.1.1.65
   2 H+ + phosphatidylserine dihexadecanoyl <=> CO2 + phosphatidylethanolamine dihexadecanoyl  (cytosol)
   Genes: AL542_RS11130

68. Lysophospholipase L1 (2-acylglycerophosphoglycerol, n-C16:1) (periplasm) (rxn08814_c0), EC 3.1.1.5
   H2O + 1-Acyl-sn-glycero-3-phosphoglycerol hexadec-9-enoyl <=> H+ + Glycerophosphoglycerol + hexadecenoate  (cytosol)
   Genes: coxB [AL542_RS09245]

69. Glycerophosphodiester phosphodiesterase (Glycerophosphoglycerol) (rxn08669_c0), EC 3.1.4.46
   H2O + Glycerophosphoglycerol => H+ + Glycerol-3-phosphate + Glycerol  (cytosol)
   Genes: AL542_RS17295 and mlc [AL542_RS18135]

70. Lysophospholipase L2 (2-acylglycerophosphoglycerol, n-C12:0) (rxn08845_c0), EC 3.1.1.5
   H2O + 2-Acyl-sn-glycero-3-phosphoglycerol dodecanoyl <=> H+ + ddca + Glycerophosphoglycerol  (cytosol)
   Genes: coxB [AL542_RS09245]

71. Lysophospholipase L1 (2-acylglycerophosphoethanolamine, n-C12:0) (periplasm) (rxn08803_c0), EC 3.1.1.5
   H2O + 1-Acyl-sn-glycero-3-phosphoethanolamine dodecanoyl <=> H+ + Glycerophosphoethanolamine + ddca  (cytosol)
   Genes: coxB [AL542_RS09245]

72. Lysophospholipase L2 (2-acylglycerophosphoethanolamine, n-C18:1) (rxn08844_c0), EC 3.1.1.5
   H2O + 2-Acyl-sn-glycero-3-phosphoethanolamine octadec-11-enoyl <=> H+ + Glycerophosphoethanolamine + octadecenoate  (cytosol)
   Genes: coxB [AL542_RS09245]

73. Lysophospholipase L2 (2-acylglycerophosphoethanolamine, n-C14:0) (rxn08839_c0), EC 3.1.1.5
   H2O + 2-Acyl-sn-glycero-3-phosphoethanolamine tetradecanoyl <=> H+ + Glycerophosphoethanolamine + Myristic acid  (cytosol)
   Genes: coxB [AL542_RS09245]

74. Lysophospholipase L2 (2-acylglycerophosphoethanolamine, n-C18:0) (rxn08843_c0), EC 3.1.1.5
   H2O + 2-Acyl-sn-glycero-3-phosphoethanolamine (n-C18:0) <=> H+ + Glycerophosphoethanolamine + ocdca  (cytosol)
   Genes: coxB [AL542_RS09245]

75. Lysophospholipase L1 (2-acylglycerophosphoethanolamine, n-C14:0) (periplasm) (rxn08804_c0), EC 3.1.1.5
   H2O + 1-Acyl-sn-glycero-3-phosphoethanolamine tetradecanoyl <=> H+ + Glycerophosphoethanolamine + Myristic acid  (cytosol)
   Genes: coxB [AL542_RS09245]

76. sn-Glycero-3-phosphoethanolamine glycerophosphohydrolase (rxn01073_c0), EC 3.1.4.2, 3.1.4.46
   H2O + Glycerophosphoethanolamine => H+ + Glycerol-3-phosphate + Aminoethanol  (cytosol)
   Genes: AL542_RS17295 and mlc [AL542_RS18135]
   KEGG R01470

77. Lysophospholipase L1 (2-acylglycerophosphoethanolamine, n-C16:0) (periplasm) (rxn08806_c0), EC 3.1.1.5
   H2O + 1-Acyl-sn-glycero-3-phosphoethanolamine hexadecanoyl <=> H+ + Palmitate + Glycerophosphoethanolamine  (cytosol)
   Genes: coxB [AL542_RS09245]

78. Lysophospholipase L1 (2-acylglycerophosphoglycerol, n-C16:0) (periplasm) (rxn08813_c0), EC 3.1.1.5
   H2O + 1-Acyl-sn-glycero-3-phosphoglycerol hexadecanoyl <=> H+ + Palmitate + Glycerophosphoglycerol  (cytosol)
   Genes: coxB [AL542_RS09245]

79. Lysophospholipase L2 (2-acylglycerophosphoglycerol, n-C16:0) (rxn08848_c0), EC 3.1.1.5
   H2O + 2-Acyl-sn-glycero-3-phosphoglycerol hexadecanoyl <=> H+ + Palmitate + Glycerophosphoglycerol  (cytosol)
   Genes: coxB [AL542_RS09245]

80. Lysophospholipase L1 (2-acylglycerophosphoglycerol, n-C18:0) (periplasm) (rxn08815_c0), EC 3.1.1.5
   H2O + 1-Acyl-sn-glycero-3-phosphoglycerol octadecanoyl <=> H+ + ocdca + Glycerophosphoglycerol  (cytosol)
   Genes: coxB [AL542_RS09245]

81. Lysophospholipase L2 (2-acylglycerophosphoglycerol, n-C18:0) (rxn08850_c0), EC 3.1.1.5
   H2O + 2-Acyl-sn-glycero-3-phosphoglycerol octadecanoyl <=> H+ + ocdca + Glycerophosphoglycerol  (cytosol)
   Genes: coxB [AL542_RS09245]

82. Lysophospholipase L1 (2-acylglycerophosphoglycerol, n-C14:1) (periplasm) (rxn08812_c0), EC 3.1.1.5
   H2O + 1-Acyl-sn-glycero-3-phosphoglycerol tetradec-7-enoyl <=> H+ + Glycerophosphoglycerol + tetradecenoate  (cytosol)
   Genes: coxB [AL542_RS09245]

83. Lysophospholipase L2 (2-acylglycerophosphoglycerol, n-C14:0) (rxn08846_c0), EC 3.1.1.5
   H2O + 2-Acyl-sn-glycero-3-phosphoglycerol tetradecanoyl <=> H+ + Glycerophosphoglycerol + Myristic acid  (cytosol)
   Genes: coxB [AL542_RS09245]

84. Lysophospholipase L2 (2-acylglycerophosphoglycerol, n-C18:1) (rxn08851_c0), EC 3.1.1.5
   H2O + 2-Acyl-sn-glycero-3-phosphoglycerol octadec-11-enoyl <=> H+ + Glycerophosphoglycerol + octadecenoate  (cytosol)
   Genes: coxB [AL542_RS09245]

85. Lysophospholipase L1 (2-acylglycerophosphoglycerol, n-C12:0) (periplasm) (rxn08810_c0), EC 3.1.1.5
   H2O + 1-Acyl-sn-glycero-3-phosphoglycerol dodecanoyl <=> H+ + ddca + Glycerophosphoglycerol  (cytosol)
   Genes: coxB [AL542_RS09245]

86. Lysophospholipase L1 (2-acylglycerophosphoglycerol, n-C14:0) (periplasm) (rxn08811_c0), EC 3.1.1.5
   H2O + 1-Acyl-sn-glycero-3-phosphoglycerol tetradecanoyl <=> H+ + Glycerophosphoglycerol + Myristic acid  (cytosol)
   Genes: coxB [AL542_RS09245]

87. Lysophospholipase L1 (2-acylglycerophosphoglycerol, n-C18:1) (periplasm) (rxn08816_c0), EC 3.1.1.5
   H2O + 1-Acyl-sn-glycero-3-phosphoglycerol octadec-11-enoyl <=> H+ + Glycerophosphoglycerol + octadecenoate  (cytosol)
   Genes: coxB [AL542_RS09245]

88. Lysophospholipase L2 (2-acylglycerophosphoglycerol, n-C16:1) (rxn08849_c0), EC 3.1.1.5
   H2O + 2-Acyl-sn-glycero-3-phosphoglycerol hexadec-9-enoyl <=> H+ + Glycerophosphoglycerol + hexadecenoate  (cytosol)
   Genes: coxB [AL542_RS09245]

89. Lysophospholipase L2 (2-acylglycerophosphoethanolamine, n-C16:1) (rxn08842_c0), EC 3.1.1.5
   H2O + 2-Acyl-sn-glycero-3-phosphoethanolamine hexadec-9-enoyl <=> H+ + Glycerophosphoethanolamine + hexadecenoate  (cytosol)
   Genes: coxB [AL542_RS09245]

90. Lysophospholipase L1 (2-acylglycerophosphoethanolamine, n-C14:1) (periplasm) (rxn08805_c0), EC 3.1.1.5
   H2O + 1-Acyl-sn-glycero-3-phosphoethanolamine tetradec-7-enoyl <=> H+ + Glycerophosphoethanolamine + tetradecenoate  (cytosol)
   Genes: coxB [AL542_RS09245]

91. 1-tetradec-7-enoyl-sn-glycerol 3-phosphate O-acyltransferase (n-C14:1) (rxn08085_c0), EC 2.3.1.51
   H+ + Tetradecenoyl-ACP + 1-tetradec-7-enoyl-sn-glycerol 3-phosphate => ACP + 1,2-ditetradec-7-enoyl-sn-glycerol 3-phosphate  (cytosol)
   Genes: apt [AL542_RS04690] and rpsU [AL542_RS12015]

92. diacylglycerol kinase (n-C14:1) (rxn08296_c0), EC 2.7.1.107
   ATP + 1,2-Diacyl-sn-glycerol ditetradec-7-enoyl <=> ADP + 1,2-ditetradec-7-enoyl-sn-glycerol 3-phosphate  (cytosol)
   Genes: AL542_RS00415

93. CDP-diacylglycerol synthetase (n-C14:1) (rxn08308_c0), EC 2.7.7.41
   CTP + 1,2-ditetradec-7-enoyl-sn-glycerol 3-phosphate <=> PPi + H+ + CDP-1,2-ditetradec-7-enoylglycerol  (cytosol)
   Genes: AL542_RS06080

94. Phosphatidylserine syntase (n-C14:1) (rxn09207_c0), EC 2.7.8.8
   L-Serine + CDP-1,2-ditetradec-7-enoylglycerol => CMP + 2 H+ + phosphatidylserine ditetradec-7-enoyl  (cytosol)
   Genes: gspK [AL542_RS10465]

95. Phosphatidylserine decarboxylase (n-C14:1) (rxn09199_c0), EC 4.1.1.65
   2 H+ + phosphatidylserine ditetradec-7-enoyl <=> CO2 + phosphatidylethanolamine ditetradec-7-enoyl  (cytosol)
   Genes: AL542_RS11130

96. 1-octadecanoyl-sn-glycerol 3-phosphate O-acyltransferase (n-C18:0) (rxn08088_c0), EC 2.3.1.51
   2 H+ + Octadecanoyl-ACP + 1-octadecanoyl-sn-glycerol 3-phosphate => ACP + 1,2-dioctadecanoyl-sn-glycerol 3-phosphate  (cytosol)
   Genes: apt [AL542_RS04690] and rpsU [AL542_RS12015]

97. CDP-diacylglycerol synthetase (n-C18:0) (rxn08311_c0), EC 2.7.7.41
   CTP + 1,2-dioctadecanoyl-sn-glycerol 3-phosphate <=> PPi + H+ + CDP-1,2-dioctadecanoylglycerol  (cytosol)
   Genes: AL542_RS06080

98. Phosphatidylserine syntase (n-C18:0) (rxn09210_c0), EC 2.7.8.8
   L-Serine + CDP-1,2-dioctadecanoylglycerol => CMP + 2 H+ + phosphatidylserine dioctadecanoyl  (cytosol)
   Genes: gspK [AL542_RS10465]

99. Phosphatidylserine decarboxylase (n-C18:0) (rxn09202_c0), EC 4.1.1.65
   2 H+ + phosphatidylserine dioctadecanoyl <=> CO2 + phosphatidylethanolamine dioctadecanoyl  (cytosol)
   Genes: AL542_RS11130

100. diacylglycerol kinase (n-C18:0) (rxn08299_c0), EC 2.7.1.107
   ATP + 1,2-Diacyl-sn-glycerol dioctadecanoyl <=> ADP + 1,2-dioctadecanoyl-sn-glycerol 3-phosphate  (cytosol)
   Genes: AL542_RS00415

101. sn-Glycero-3-phosphocholine glycerophosphohydrolase (rxn00758_c0), EC 3.1.4.2, 3.1.4.46
   H2O + Glycerophosphocholine => H+ + Glycerol-3-phosphate + Choline  (cytosol)
   Genes: AL542_RS17295 and mlc [AL542_RS18135]
   KEGG R01030

102. Lysophospholipase L2 (2-acylglycerophosphoglycerol, n-C14:1) (rxn08847_c0), EC 3.1.1.5
   H2O + 2-Acyl-sn-glycero-3-phosphoglycerol tetradec-7-enoyl => H+ + Glycerophosphoglycerol + tetradecenoate  (cytosol)
   Genes: coxB [AL542_RS09245]

103. Lysophospholipase L2 (2-acylglycerophosphoethanolamine, n-C14:1) (rxn08840_c0), EC 3.1.1.5
   H2O + 2-Acyl-sn-glycero-3-phosphoethanolamine tetradec-7-enoyl => H+ + Glycerophosphoethanolamine + tetradecenoate  (cytosol)
   Genes: coxB [AL542_RS09245]

104. Lysophospholipase L1 (2-acylglycerophosphoethanolamine, n-C18:0) (periplasm) (rxn08808_c0), EC 3.1.1.5
   H2O + H+ + L-2-Lysophosphatidylethanolamine => Glycerophosphoethanolamine + ocdca  (cytosol)
   Genes: coxB [AL542_RS09245]

105. Lysophospholipase L2 (2-acylglycerophosphotidate, n-C14:1) (rxn08819_c0), EC 3.1.1.5
   H2O + 2-tetradec-7-enoyl-sn-glycerol 3-phosphate => 2 H+ + Glycerol-3-phosphate + tetradecenoate  (cytosol)
   Genes: coxB [AL542_RS09245]